One subsystem of AGORA2 Streptococcus mutans TCI 145, a genome-scale metabolic model of Streptococcus mutans TCI 145, version 2.01: 6 reactions and 11 genes.

1. D-Glutamate hydro-lyase (cyclizing)
   D-Glutamate ⇌ 5-Oxo-D-proline + H2O  (cytosol)
   Genes: pheA or K7A_RS0103495

2. glutamate racemase, EC 5.1.1.3
   D-Glutamate ⇌ L-glutamate  (cytosol)
   Genes: (racE or K7A_RS0107625) or I6L88_RS05240
   MetaNetX MNXR31606

3. ATP:L-glutamate 1-phosphotransferase
   ATP + L-glutamate + H+ ⇌ ADP + L-Glutamyl 1-phosphate  (cytosol)
   Genes: K7A_RS0101600 or WP_002262488.1

4. Glutamine Synthetase, EC 6.3.1.2
   ATP + L-glutamate + Ammonium → ADP + L-glutamine + H+ + phosphate  (cytosol)
   Genes: K7A_RS0101615
   Rhea 16172; KEGG R00253; MetaNetX MNXR100024

5. L-Glutamate:NADP+ oxidoreductase (transaminating), EC 1.4.1.13
   2 L-glutamate + NADP+ ⇌ 2-Oxoglutarate + L-glutamine + H+ + NADPH  (cytosol)
   Genes: (K7A_RS0101620 or K7A_RS0101625) and unknown gene
   MetaNetX MNXR31609

6. glutamate dehydrogenase (NADP), EC 1.4.1.4
   L-glutamate + H2O + NADP+ ⇌ 2-Oxoglutarate + H+ + NADPH + Ammonium  (cytosol)
   Genes: K7A_RS0104045
   MetaNetX MNXR82980

Subsystem: Glutamate metabolism